1127122.3 (emmamglass/PATHGENN): Citrate cycle (TCA cycle)
Organism: Helicobacter pylori XZ274
7 reactions and 8 genes.
The model file names no subsystems; reactions are grouped by the subsystem or pathway that their identifiers have in BiGG, VMH, KEGG or MetaCyc, so a group may be only a fragment of its pathway.
Gene identifiers with a prefix, such as hey:MWE_1532, appear to be sequence matches in KEGG and can belong to other species.

1. Fumarate Hydratase, EC 4.2.1.2
   L-Malate ⇌ Fumarate + H2O  (cytosol)
   Genes: hey:MWE_1532

2. Complex_II, EC 1.3.5.1
   Succinate + Q ⇌ QH2 + Fumarate  (cytosol)
   Genes: hhe:HH_1813 or hpf:HPF30_1101 or hey:MWE_0266 or hef:HPF16_0197

3. Citrate Synthase, EC 2.3.3.1, 2.3.3.16, 2.3.3.3
   H2O + Acetyl-CoA + Oxaloacetate → CoA + H+ + Citrate  (cytosol)
   Genes: hey:MWE_1570

4. Aconitate Hydratase, EC 4.2.1.3, 4.2.1.4
   Citrate ⇌ H2O + cis-Aconitate  (cytosol)
   Genes: hey:MWE_0667

5. Aconitate Hydratase, Cytoplasmic, Putative / Citrate Hydro-Lyase/Aconitase, Putative, EC 4.2.1.3
   cis-Aconitate + H2O ⇌ Isocitrate  (cytosol)
   Genes: hey:MWE_0667

6. Isocitrate:Nadp+ Oxidoreductase, EC 1.1.1.42
   Isocitrate + NADP ⇌ NADPH + H+ + Oxalosuccinate  (cytosol)
   Genes: hpc:HPPC_00125

7. IDH (ambiguous), EC 1.1.1.42, 4.1.1.-
   Oxalosuccinate + H+ → CO2 + 2-Oxoglutarate  (cytosol)
   Genes: hpc:HPPC_00125

Genes: hey:MWE_1532, hhe:HH_1813, hpf:HPF30_1101, hey:MWE_0266, hef:HPF16_0197, hpc:HPPC_00125, hey:MWE_0667, hey:MWE_1570